One subsystem of EMBL GEMs Acetonema longum DSM 6540, a genome-scale metabolic model of Acetonema longum DSM 6540: 5 reactions and 5 genes.
The model file names no subsystems; reactions are grouped by the subsystem or pathway that their identifiers have in BiGG, VMH, KEGG or MetaCyc, so a group may be only a fragment of its pathway.

1. Malic enzyme (NAD), EC 1.1.1.39
   L-Malate + NAD+ => CO2 + NADH + Pyruvate  (cytosol)
   Genes: WP_085944945.1

2. Malic enzyme (NADP), EC 1.1.1.40
   L-Malate + NADP+ => CO2 + NADPH + Pyruvate  (cytosol)
   Genes: WP_085944945.1

3. Inorganic diphosphatase, EC 3.6.1.1
   H2O + Diphosphate => H+ + 2 Phosphate  (cytosol)
   Genes: WP_004092640.1 or WP_004099250.1 or WP_004573300.1

4. Inorganic triphosphatase, EC 3.6.1.25
   H2O + Inorganic triphosphate => H+ + Phosphate + Diphosphate  (cytosol)
   Genes: WP_004099250.1 or WP_004573300.1

5. Phosphoenolpyruvate carboxykinase, EC 4.1.1.49
   ATP + Oxaloacetate => ADP + CO2 + Phosphoenolpyruvate  (cytosol)
   Genes: WP_004095145.1

Subsystem: Anaplerotic Reactions